AGORA2 Salmonella enterica subsp enterica serovar Heidelberg str CFSAN00328: ROS detoxification
Organism: Salmonella enterica subsp enterica serovar Heidelberg str CFSAN00328
3 reactions and 7 genes.

- 2 H+ + 2 superoxide => Hydrogen peroxide + O2 in the cytosol. Superoxide Dismutase (EC 1.15.1.1), encoded by CFSAN00328_RS29940 or CFSAN00328_RS44985 or (CFSAN00328_RS41665 or CFSAN00328_RS45030).
- Hydrogen peroxide + Reduced thioredoxin => 2 H2O + Oxidized thioredoxin in the cytosol. hydrogen peroxide reductase (thioredoxin) (EC 1.11.1.7), encoded by CFSAN00328_RS39460.
- 2 Hydrogen peroxide => 2 H2O + O2 in the cytosol. Hydrogen-Peroxide:Hydrogen-Peroxide Oxidoreductase Ec:1.11.1.6, encoded by CFSAN00328_RS44435 or CFSAN00328_RS29680.

Genes: CFSAN00328_RS29940, CFSAN00328_RS44985, CFSAN00328_RS41665, CFSAN00328_RS45030, CFSAN00328_RS39460, CFSAN00328_RS44435, CFSAN00328_RS29680